One subsystem of Model Exported from COBRA Toolbox (emilpaulitz/PCM), a genome-scale metabolic model of Arabidopsis thaliana: 4 reactions and 11 genes.

reaction | equation | compartment | EC | gene rule | PMID
5-Methyltetrahydropteroyltri-L-glutamate:L-homocysteine S-methyltransferase | Homocysteine + 5-Methyltetrahydropteroyltri-L-glutamate => L-Methionine + Tetrahydropteroyltri-L-glutamate | chloroplast | 2.1.1.14 | LOC119991325 or LOC120001794 or lcl_NC_052233.1_prot_XP_038720349.1_1212 or lcl_NC_052238.1_prot_XP_038706182.1_811 or lcl_NC_052238.1_prot_XP_038706183.1_812 or lcl_NC_052238.1_prot_XP_038706184.1_813 or lcl_NC_052253.1_prot_XP_038693603.1_2032 or lcl_NC_052253.1_prot_XP_038693624.1_2033 or lcl_NC_052253.1_prot_XP_038693626.1_2034 | -
H-Ser kinase | Adenosine 5-triphosphate + Homoserine => Adenosine 5-diphosphate + H+, proton + O-Phosphohomoserine | chloroplast | 2.7.1.39 | LOC119992268 | -
R11100 | Dehydroalanine => 2-Iminopropanoate | chloroplast | 4.1.99.1, 4.1.99.2, 4.3.1.17, 4.3.3.8 | P25306 | -
2-iminopropanoate aminohydrolase | H2O, water + 2-Iminopropanoate => Ammonia + Pyruvate | chloroplast | 3.5.99.10, 4.1.99.1, 4.1.99.2, 4.3.1.17 | P25306 | -

Subsystem: MetaCyc:L-methionine biosynthesis II